Histidine metabolism in an organism or community that the file does not name
Subsystem of JX_bin_15_pep (JianfengLiu1/Biohydrogen_GEMs_iMeta), a genome-scale metabolic model of an organism or community that the file does not name. It holds 11 reactions and 11 genes.
The model file names no subsystems; reactions are grouped by the subsystem or pathway that their identifiers have in BiGG, VMH, KEGG or MetaCyc, so a group may be only a fragment of its pathway.

1. Phosphoribosylpyrophosphate synthetase, EC 2.7.6.1
   ATP + Alpha-D-Ribose 5-phosphate <=> AMP + H+ + 5-Phospho-alpha-D-ribose 1-diphosphate  (cytosol)
   Genes: JX_bin_15_GM000904

2. ATP phosphoribosyltransferase, EC 2.4.2.17
   ATP + 5-Phospho-alpha-D-ribose 1-diphosphate => Diphosphate + 1-(5-Phosphoribosyl)-ATP  (cytosol)
   Genes: JX_bin_15_GM000743

3. Phosphoribosyl-ATP pyrophosphatase, EC 3.6.1.31
   H2O + 1-(5-Phosphoribosyl)-ATP => H+ + Diphosphate + 1-(5-Phosphoribosyl)-AMP  (cytosol)
   Genes: JX_bin_15_GM000091 or JX_bin_15_GM000914

4. Phosphoribosyl-AMP cyclohydrolase, EC 3.5.4.19
   H2O + 1-(5-Phosphoribosyl)-AMP => 1-(5-Phosphoribosyl)-5-[(5-phosphoribosylamino)methylideneamino]imidazole-4-carboxamide  (cytosol)
   Genes: JX_bin_15_GM000091

5. 1-(5-phosphoribosyl)-5-[(5-phosphoribosylamino)methylideneamino)imidazole-4-carboxamide isomerase, EC 5.3.1.16
   1-(5-Phosphoribosyl)-5-[(5-phosphoribosylamino)methylideneamino]imidazole-4-carboxamide <=> 5-[(5-phospho-1-deoxyribulos-1-ylamino)methylideneamino]-1-(5-phosphoribosyl)imidazole-4-carboxamide  (cytosol)
   Genes: JX_bin_15_GM000739

6. Imidazole-glycerol-3-phosphate synthase, EC 2.4.2.-, 4.1.3.-
   L-Glutamine + 5-[(5-phospho-1-deoxyribulos-1-ylamino)methylideneamino]-1-(5-phosphoribosyl)imidazole-4-carboxamide => 5-Amino-1-(5-Phospho-D-ribosyl)imidazole-4-carboxamide + D-erythro-1-(Imidazol-4-yl)glycerol 3-phosphate + L-Glutamate + H+  (cytosol)
   Genes: JX_bin_15_GM000740

7. Imidazoleglycerol-phosphate dehydratase, EC 4.2.1.19
   D-erythro-1-(Imidazol-4-yl)glycerol 3-phosphate => H2O + 3-(Imidazol-4-yl)-2-oxopropyl phosphate  (cytosol)
   Genes: JX_bin_15_GM000741

8. Histidinol-phosphate transaminase, EC 2.6.1.9
   L-Glutamate + 3-(Imidazol-4-yl)-2-oxopropyl phosphate => 2-Oxoglutarate + L-Histidinol phosphate  (cytosol)
   Genes: JX_bin_15_GM000742 or JX_bin_15_GM001152

9. Histidinol-phosphatase, EC 3.1.3.15
   H2O + L-Histidinol phosphate => L-Histidinol + Phosphate  (cytosol)
   Genes: JX_bin_15_GM001054

10. Histidinol dehydrogenase step (Histidinal forming)
   L-Histidinol + NAD+ <=> H+ + L-histidinal + NADH  (cytosol)
   Genes: JX_bin_15_GM000160

11. Histidinol dehydrogenase (histidine forming)
   H2O + L-histidinal + NAD+ => 2 H+ + L-Histidine + NADH  (cytosol)
   Genes: JX_bin_15_GM000160

Genes: JX_bin_15_GM000743, JX_bin_15_GM000160, JX_bin_15_GM001054, JX_bin_15_GM000742, JX_bin_15_GM001152, JX_bin_15_GM000740, JX_bin_15_GM000741, JX_bin_15_GM000091, JX_bin_15_GM000914, JX_bin_15_GM000739, JX_bin_15_GM000904